Peptide metabolism in Salmonella enterica subsp enterica serovar Montevideo str 556152
Subsystem of AGORA2 Salmonella enterica subsp enterica serovar Montevideo str 556152, a genome-scale metabolic model of Salmonella enterica subsp enterica serovar Montevideo str 556152, version 2.01. It holds 18 reactions and 8 genes.

1. Hydrolysis of L-alanyl-L-aspartate (ALAASP1c), EC 3.4.11.23
   L-alanyl-L-aspartate + Water ⇌ L-alanine + L-aspartate  (cytosol)
   Genes: (WP_001018214.1 or SEEM6152_RS33545) or SEEM6152_RS29385 or SEEM6152_RS44435 or SEEM6152_RS42870 or (WP_000133546.1 or SEEM6152_RS37250) or SEEM6152_RS29190

2. Hydrolysis of L-alanyl-L-glutamine (ALAGLN1c), EC 3.4.11.23
   L-alanyl-L-glutamine + Water ⇌ L-alanine + L-glutamine  (cytosol)
   Genes: (SEEM6152_RS33545 or WP_001018214.1) or SEEM6152_RS29385 or SEEM6152_RS44435 or SEEM6152_RS42870 or (SEEM6152_RS37250 or WP_000133546.1) or SEEM6152_RS29190

3. Hydrolysis of L-alanyl-L-glutamate (ALAGLU1c), EC 3.4.11.23
   L-alanyl-L-glutamate + Water ⇌ L-alanine + L-glutamate  (cytosol)
   Genes: (WP_001018214.1 or SEEM6152_RS33545) or SEEM6152_RS29385 or SEEM6152_RS44435 or SEEM6152_RS42870 or (SEEM6152_RS37250 or WP_000133546.1) or SEEM6152_RS29190

4. Hydrolysis of L-alanylglycine (ALAGLY1c), EC 3.4.11.23
   L-alanylglycine + Water ⇌ L-alanine + Glycine  (cytosol)
   Genes: (WP_001018214.1 or SEEM6152_RS33545) or SEEM6152_RS29385 or SEEM6152_RS44435 or SEEM6152_RS42870 or (SEEM6152_RS37250 or WP_000133546.1) or SEEM6152_RS29190

5. Hydrolysis of L-alanyl-L-histidine (ALAHIS1c), EC 3.4.11.23
   L-alanyl-L-histidine + Water ⇌ L-alanine + L-histidine  (cytosol)
   Genes: (SEEM6152_RS33545 or WP_001018214.1) or SEEM6152_RS29385 or SEEM6152_RS44435 or SEEM6152_RS42870 or (WP_000133546.1 or SEEM6152_RS37250) or SEEM6152_RS29190

6. Hydrolysis of L-alanyl-L-leucine (ALALEU1c), EC 3.4.11.23
   L-alanyl-L-leucine + Water ⇌ L-alanine + L-leucine  (cytosol)
   Genes: (SEEM6152_RS33545 or WP_001018214.1) or SEEM6152_RS29385 or SEEM6152_RS44435 or SEEM6152_RS42870 or (SEEM6152_RS37250 or WP_000133546.1) or SEEM6152_RS29190

7. Hydrolysis of L-alanyl-L-threonine (ALATHR1c), EC 3.4.11.23
   L-alanyl-L-threonine + Water ⇌ L-alanine + L-threonine  (cytosol)
   Genes: (SEEM6152_RS33545 or WP_001018214.1) or SEEM6152_RS29385 or SEEM6152_RS44435 or SEEM6152_RS42870 or (WP_000133546.1 or SEEM6152_RS37250) or SEEM6152_RS29190

8. Hydrolysis of L-methionyl-L-alanine (METALA1c), EC 3.4.11.23
   Water + L-methionyl-L-alanine ⇌ L-alanine + L-methionine  (cytosol)
   Genes: (SEEM6152_RS33545 or WP_001018214.1) or SEEM6152_RS29385 or SEEM6152_RS44435 or SEEM6152_RS42870 or (WP_000133546.1 or SEEM6152_RS37250) or SEEM6152_RS29190

9. Hydrolysis of Glycyl-L-methionine (GLYMET1c), EC 3.4.11.23
   Glycyl-L-methionine + Water ⇌ Glycine + L-methionine  (cytosol)
   Genes: (SEEM6152_RS33545 or WP_001018214.1) or SEEM6152_RS29385 or SEEM6152_RS44435 or SEEM6152_RS42870 or (SEEM6152_RS37250 or WP_000133546.1) or SEEM6152_RS29190

10. Hydrolysis of Glycyl-L-asparagine (GLYASN1c), EC 3.4.11.23
   Glycyl-L-asparagine + Water ⇌ L-asparagine + Glycine  (cytosol)
   Genes: (WP_001018214.1 or SEEM6152_RS33545) or SEEM6152_RS29385 or SEEM6152_RS44435 or SEEM6152_RS42870 or (SEEM6152_RS37250 or WP_000133546.1) or SEEM6152_RS29190

11. Hydrolysis of Glycyl-L-aspartate (GLYASP1c), EC 3.4.11.23
   Glycyl-L-aspartate + Water ⇌ L-aspartate + Glycine  (cytosol)
   Genes: (SEEM6152_RS33545 or WP_001018214.1) or SEEM6152_RS29385 or SEEM6152_RS44435 or SEEM6152_RS42870 or (WP_000133546.1 or SEEM6152_RS37250) or SEEM6152_RS29190

12. Hydrolysis of Glycyl-L-glutamine (GLYGLN1c), EC 3.4.11.23
   Glycyl-L-glutamine + Water ⇌ L-glutamine + Glycine  (cytosol)
   Genes: (WP_001018214.1 or SEEM6152_RS33545) or SEEM6152_RS29385 or SEEM6152_RS44435 or SEEM6152_RS42870 or (SEEM6152_RS37250 or WP_000133546.1) or SEEM6152_RS29190

13. Hydrolysis of Glycyl-L-glutamate (GLYGLU1c), EC 3.4.11.23
   Glycyl-L-glutamate + Water ⇌ L-glutamate + Glycine  (cytosol)
   Genes: (SEEM6152_RS33545 or WP_001018214.1) or SEEM6152_RS29385 or SEEM6152_RS44435 or SEEM6152_RS42870 or (SEEM6152_RS37250 or WP_000133546.1) or SEEM6152_RS29190

14. Hydrolysis of Glycylleucine (GLYLEUHYDROc), EC 3.4.11.2
   Glycylleucine + Water ⇌ Glycine + L-leucine  (cytosol)
   Genes: (WP_001018214.1 or SEEM6152_RS33545) or SEEM6152_RS29385 or SEEM6152_RS44435 or SEEM6152_RS42870 or (WP_000133546.1 or SEEM6152_RS37250) or SEEM6152_RS29190

15. Hydrolysis of Glycylphenylalanine (GLYPHEHYc), EC 3.4.11.2
   Glycylphenylalanine + Water ⇌ Glycine + L-phenylalanine  (cytosol)
   Genes: (SEEM6152_RS33545 or WP_001018214.1) or SEEM6152_RS29385 or SEEM6152_RS44435 or SEEM6152_RS42870 or (SEEM6152_RS37250 or WP_000133546.1) or SEEM6152_RS29190

16. Hydrolysis of Prolylglycine (GLYPROPRO1c), EC 3.4.13.18
   Glycylproline + Water ⇌ Glycine + L-proline  (cytosol)
   Genes: (SEEM6152_RS33545 or WP_001018214.1) or SEEM6152_RS29385 or SEEM6152_RS44435 or SEEM6152_RS42870 or (WP_000133546.1 or SEEM6152_RS37250) or SEEM6152_RS29190

17. Hydrolysis of Glycyl-L-tyrosine (GLYTYR1c), EC 3.4.11.23
   Glycyl-L-tyrosine + Water ⇌ Glycine + L-tyrosine  (cytosol)
   Genes: (SEEM6152_RS33545 or WP_001018214.1) or SEEM6152_RS29385 or SEEM6152_RS44435 or SEEM6152_RS42870 or (WP_000133546.1 or SEEM6152_RS37250) or SEEM6152_RS29190

18. Gly-Cys aminopeptidase (AMPTASEGC)
   Gly-Cys + Water → L-cysteine + Glycine  (cytosol)
   Genes: (SEEM6152_RS33545 or WP_001018214.1) or SEEM6152_RS29385 or SEEM6152_RS44435 or SEEM6152_RS42870 or (SEEM6152_RS37250 or WP_000133546.1) or SEEM6152_RS29190